One subsystem of 702439.159 (emmamglass/Bacterial_Pathogens_GENRE_Database), a genome-scale metabolic model of Prevotella nigrescens F0103: 10 reactions and 10 genes.
The model file names no subsystems; reactions are grouped by the subsystem or pathway that their identifiers have in BiGG, VMH, KEGG or MetaCyc, so a group may be only a fragment of its pathway.
Identifiers like add:HUW48_06260 are KEGG genes, often of other species, which seem to stand in for this genome's matching genes.

1. D-Glucono-1,5-lactone lactonohydrolase, EC 3.1.1.17
   Gluconolactone + H2O <-> GLCN + H+  (cytosol)
   Genes: add:HUW48_06260

2. Phosphoglucomutase, EC 5.4.2.2, 5.4.2.7
   Ribose 1-phosphate <-> alpha-D-Ribose 5-phosphate  (cytosol)
   Genes: pit:PIN17_0340 or salx:SALLE_v1c03860

3. Transketolase, EC 2.2.1.1
   D-Xylulose5-phosphate + alpha-D-Ribose 5-phosphate <-> Sedoheptulose7-phosphate + Glyceraldehyde3-phosphate  (cytosol)
   Genes: pit:PIN17_A1360

4. D-Fructose 6-phosphate:D-glyceraldehyde-3-phosphate glycolaldehyde transferase, EC 2.2.1.1
   D-Xylulose5-phosphate + D-Erythrose4-phosphate <-> Glyceraldehyde3-phosphate + 6-O-phosphonato-beta-D-fructofuranose  (cytosol)
   Genes: pit:PIN17_A1360

5. 2-Deoxy-D-Ribose-5-Phosphate Acetaldehyde-Lyase (D-Glyceraldehyde-3-Phosphate-Forming), EC 4.1.2.4
   deoxyribose-5-phosphate <-> Acetaldehyde + Glyceraldehyde3-phosphate  (cytosol)
   Genes: pit:PIN17_A0528

6. Ribokinase, EC 2.7.1.15
   D-Ribose + ATP <-> ADP + H+ + ribose-5-phosphate  (cytosol)
   Genes: lbw:C3V36_05180 or mbj:KQ51_01759

7. 5-phosphoribose pyrophosphorylase, EC 2.7.6.1
   ATP + ribose-5-phosphate <-> AMP + H+ + PRPP  (cytosol)
   Genes: pit:PIN17_A1630

8. 5-phosphoribose isomerase, EC 5.3.1.6
   ribose-5-phosphate <-> D-Ribulose5-phosphate  (cytosol)
   Genes: pit:PIN17_A1359

9. Erythrose-4-Phosphate Epimerase, EC 5.1.3.1
   D-Ribulose5-phosphate <-> D-Xylulose5-phosphate  (cytosol)
   Genes: pit:PIN17_A1713

10. Deoxyribokinase, EC 2.7.1.15
   deoxyribose-5-phosphate + ADP + H+ <-> Thyminose + ATP  (cytosol)
   Genes: lbw:C3V36_05180 or mbj:KQ51_01759

Subsystem: Pentose phosphate pathway